One subsystem of Pseudomonas aeruginosa UCBPP-PA14 (sidrho/Capstone-modeling), a genome-scale metabolic model of Pseudomonas aeruginosa UCBPP-PA14: 6 reactions and 7 genes.

- H2O + 2 NAD + UDP-glucose ⇌ 2 NADH + 3 H+ + UDPglucuronate in the default. UDPglucose 6-dehydrogenase (EC 1.1.1.22), encoded by PA14_18300 or ugd or algD.
- Maltose ⇌ TRHL in the default. Maltose alpha-D-glucosylmutase (EC 5.4.99.16), encoded by PA14_36730.
- H2O + TRHL ⇌ 2 D-Glucose in the default. Alpha,alpha-trehalase (EC 3.2.1.28), encoded by treA.
- Phosphate + Glycogen → Glucose-1-phosphate in the default. glycogen phosphorylase (EC 2.4.1.1), encoded by glgP. *ASB 03/26/14 - tentative subsystem assignment; JAB 01/31/14 - MetaCyc supports glycogen degradation, changed bounds
- ATP + Glucose-1-phosphate ⇌ PPi + ADPglucose in the default. Glucose-1-phosphate adenylyltransferase (EC 2.7.7.27), no gene assigned. *PY 06/11/2014 Added H+ to reactants to fix mass imbalance.
- ADPglucose → ADP + H+ + Glycogen in the default. glycogen synthase (ADPGlc), encoded by glgA. *ASB 03/26/14 - tentative subsystem assignment; JAB 02/18/14 - predicted essential but not essential IV, because glycogen is not absolutely essential, just important to cell function (why it's been included in biomass). Mutants for this gene exist.

Subsystem: Starch and sucrose metabolism